RA11 (SystemsBioinformatics/pub-data): androstenedione degradation
Organism: Pseudomonas putida KT2440
3 reactions and 7 genes.

reaction | equation | compartment | EC | gene rule | PMID
androst-4-en-3,17-dione Delta1-dehydrogenase;androst-4-en-3,17-dione 1-dehydrogenase | androst-4-ene-3,17-dione + an oxidized electron carrier -> androsta-1,4-diene-3,17-dione + A(H2) | system | 1.3.99.4 | PP_2600 or PP_2605 or PP_2607 | 19843168
1,4-androstadiene-3,17-dione 9alpha-hydroxylase;3-ketosteroid 9alpha-hydroxylase;androsta-1,4-diene-3,17-dione 9alpha-hydroxylase | androsta-1,4-diene-3,17-dione + NADH + oxygen + H+ -> 9alpha-hydroxyandrosta-1,4-diene-3,17-dione + NAD+ + H2O | system | 1.14.13.142 | PP_1163 | -
acyl-CoA synthetase;3-[(3aS,4S,7aS)-7a-methyl-1,5-dioxo-octahydro-1H-inden-4-yl]propanoyl:CoA ligase | ATP + CoA + 3-[(3aS,4S,7aS)-7a-methyl-1,5-dioxo-octahydro-1H-inden-4-yl]propanoate -> AMP + 3-[(3aS,4S,7aS)-7a-methyl-1,5-dioxo-octahydro-1H-inden-4-yl]propanoyl-CoA + diphosphate | system | 6.2.1.41 | PP_2038 or PP_3458 or PP_4063 | -

Genes: PP_2600, PP_2605, PP_2607, PP_2038, PP_3458, PP_4063, PP_1163